D2M19 (sirno/niche_expansion_data): Transport, Inner Membrane (part 2 of 2)
Organism: an organism or community that the file does not name
179 reactions and 108 genes.
The model file names no subsystems; reactions are grouped by the subsystem or pathway that their identifiers have in BiGG, VMH, KEGG or MetaCyc, so a group may be only a fragment of its pathway.

101. Nicotinic acid uptake (periplasm)
   Nicotinate [periplasm] → Nicotinate [cytosol]

102. Nickel transport out via antiport (periplasm)
   Nickel [cytosol] + H+ [periplasm] + Potassium [periplasm] → H+ [cytosol] + Potassium [cytosol] + Nickel [periplasm]
   Genes: SEED_fig_6666666_289150_peg_323 or (SEED_fig_6666666_289150_peg_2780 and SEED_fig_6666666_289150_peg_323) or (SEED_fig_6666666_289150_peg_323 and SEED_fig_6666666_289150_peg_3310) or (SEED_fig_6666666_289150_peg_2780 and SEED_fig_6666666_289150_peg_323 and SEED_fig_6666666_289150_peg_3310)

103. NMN permease (periplasm)
   NMN [periplasm] → NMN [cytosol]

104. Nitrate transport via ABC system (periplasm), EC 3.6.3.26
   ATP [cytosol] + H2O [cytosol] + Nitrate [periplasm] → ADP [cytosol] + H+ [cytosol] + Nitrate [cytosol] + Phosphate [cytosol]
   Genes: SEED_fig_6666666_289150_peg_397

105. Nitrate transport in via proton symport (periplasm)
   H+ [periplasm] + Nitrate [periplasm] → H+ [cytosol] + Nitrate [cytosol]
   Genes: SEED_fig_6666666_289150_peg_3701

106. Ornithine transport via ABC system (periplasm), EC 3.6.3.21
   ATP [cytosol] + H2O [cytosol] + Ornithine [periplasm] → ADP [cytosol] + H+ [cytosol] + Ornithine [cytosol] + Phosphate [cytosol]
   Genes: SEED_fig_6666666_289150_peg_3186 or (SEED_fig_6666666_289150_peg_3186 and SEED_fig_6666666_289150_peg_3188) or (SEED_fig_6666666_289150_peg_3186 and SEED_fig_6666666_289150_peg_3187 and SEED_fig_6666666_289150_peg_3188 and SEED_fig_6666666_289150_peg_3189)

107. Orotate transport via proton symport (2 H) (periplasm)
   2 H+ [periplasm] + Orotate [periplasm] → 2 H+ [cytosol] + Orotate [cytosol]
   Genes: SEED_fig_6666666_289150_peg_3521

108. Phosphatidate transport via ABC system (n-C12:0, periplasm)
   ATP [cytosol] + H2O [cytosol] + 1,2-didodecanoyl-sn-glycerol 3-phosphate [cytosol] → ADP [cytosol] + H+ [cytosol] + Phosphate [cytosol] + 1,2-didodecanoyl-sn-glycerol 3-phosphate [periplasm]
   Genes: SEED_fig_6666666_289150_peg_3048 or SEED_fig_6666666_289150_peg_560 or SEED_fig_6666666_289150_peg_562

109. Phosphatidate transport via ABC system (n-C14:0, periplasm)
   ATP [cytosol] + H2O [cytosol] + 1,2-ditetradecanoyl-sn-glycerol 3-phosphate [cytosol] → ADP [cytosol] + H+ [cytosol] + Phosphate [cytosol] + 1,2-ditetradecanoyl-sn-glycerol 3-phosphate [periplasm]
   Genes: SEED_fig_6666666_289150_peg_3048 or SEED_fig_6666666_289150_peg_560 or SEED_fig_6666666_289150_peg_562

110. Phosphatidate transport via ABC system (n-C14:1, periplasm)
   ATP [cytosol] + H2O [cytosol] + 1,2-ditetradec-7-enoyl-sn-glycerol 3-phosphate [cytosol] → ADP [cytosol] + H+ [cytosol] + Phosphate [cytosol] + 1,2-ditetradec-7-enoyl-sn-glycerol 3-phosphate [periplasm]
   Genes: SEED_fig_6666666_289150_peg_3048 or SEED_fig_6666666_289150_peg_560 or SEED_fig_6666666_289150_peg_562

111. Phosphatidate transport via ABC system (n-C16:0, periplasm)
   ATP [cytosol] + H2O [cytosol] + 1,2-dihexadecanoyl-sn-glycerol 3-phosphate [cytosol] → ADP [cytosol] + H+ [cytosol] + Phosphate [cytosol] + 1,2-dihexadecanoyl-sn-glycerol 3-phosphate [periplasm]
   Genes: SEED_fig_6666666_289150_peg_3048 or SEED_fig_6666666_289150_peg_560 or SEED_fig_6666666_289150_peg_562

112. Phosphatidate transport via ABC system (n-C16:1, periplasm)
   ATP [cytosol] + H2O [cytosol] + 1,2-dihexadec-9-enoyl-sn-glycerol 3-phosphate [cytosol] → ADP [cytosol] + H+ [cytosol] + Phosphate [cytosol] + 1,2-dihexadec-9-enoyl-sn-glycerol 3-phosphate [periplasm]
   Genes: SEED_fig_6666666_289150_peg_3048 or SEED_fig_6666666_289150_peg_560 or SEED_fig_6666666_289150_peg_562

113. Phosphatidate transport via ABC system (n-C18:0, periplasm)
   ATP [cytosol] + H2O [cytosol] + 1,2-dioctadecanoyl-sn-glycerol 3-phosphate [cytosol] → ADP [cytosol] + H+ [cytosol] + Phosphate [cytosol] + 1,2-dioctadecanoyl-sn-glycerol 3-phosphate [periplasm]
   Genes: SEED_fig_6666666_289150_peg_3048 or SEED_fig_6666666_289150_peg_560 or SEED_fig_6666666_289150_peg_562

114. Phosphatidate transport via ABC system (n-C18:1, periplasm)
   ATP [cytosol] + H2O [cytosol] + 1,2-dioctadec-11-enoyl-sn-glycerol 3-phosphate [cytosol] → ADP [cytosol] + H+ [cytosol] + Phosphate [cytosol] + 1,2-dioctadec-11-enoyl-sn-glycerol 3-phosphate [periplasm]
   Genes: SEED_fig_6666666_289150_peg_3048 or SEED_fig_6666666_289150_peg_560 or SEED_fig_6666666_289150_peg_562

115. Phenylacetic acid transport via sodium symport MSF
   Sodium [periplasm] + Phenylacetic acid [periplasm] ⇌ Sodium [cytosol] + Phenylacetic acid [cytosol]

116. Phosphatidylethanolamine transport via ABC system (n-C12:0, periplasm)
   ATP [cytosol] + H2O [cytosol] + Phosphatidylethanolamine (didodecanoyl, n-C12:0) [cytosol] → ADP [cytosol] + H+ [cytosol] + Phosphate [cytosol] + Phosphatidylethanolamine (didodecanoyl, n-C12:0) [periplasm]
   Genes: SEED_fig_6666666_289150_peg_1766 or SEED_fig_6666666_289150_peg_3048 or SEED_fig_6666666_289150_peg_560 or SEED_fig_6666666_289150_peg_562

117. Phosphatidylethanolamine transport via ABC system (n-C14:0, periplasm)
   ATP [cytosol] + H2O [cytosol] + Phosphatidylethanolamine (ditetradecanoyl, n-C14:0) [cytosol] → ADP [cytosol] + H+ [cytosol] + Phosphate [cytosol] + Phosphatidylethanolamine (ditetradecanoyl, n-C14:0) [periplasm]
   Genes: SEED_fig_6666666_289150_peg_3048 or SEED_fig_6666666_289150_peg_560 or SEED_fig_6666666_289150_peg_562

118. Phosphatidylethanolamine transport via ABC system (n-C14:1, periplasm)
   ATP [cytosol] + H2O [cytosol] + Phosphatidylethanolamine (ditetradec-7-enoyl, n-C14:1) [cytosol] → ADP [cytosol] + H+ [cytosol] + Phosphate [cytosol] + Phosphatidylethanolamine (ditetradec-7-enoyl, n-C14:1) [periplasm]
   Genes: SEED_fig_6666666_289150_peg_3048 or SEED_fig_6666666_289150_peg_560 or SEED_fig_6666666_289150_peg_562

119. Phosphatidylethanolamine transport via ABC system (n-C16:0, periplasm)
   ATP [cytosol] + H2O [cytosol] + Phosphatidylethanolamine (dihexadecanoyl, n-C16:0) [cytosol] → ADP [cytosol] + H+ [cytosol] + Phosphate [cytosol] + Phosphatidylethanolamine (dihexadecanoyl, n-C16:0) [periplasm]
   Genes: SEED_fig_6666666_289150_peg_1766 or SEED_fig_6666666_289150_peg_3048 or SEED_fig_6666666_289150_peg_560 or SEED_fig_6666666_289150_peg_562

120. Phosphatidylethanolamine transport via ABC system (n-C16:1, periplasm)
   ATP [cytosol] + H2O [cytosol] + Phosphatidylethanolamine (dihexadec-9enoyl, n-C16:1) [cytosol] → ADP [cytosol] + H+ [cytosol] + Phosphate [cytosol] + Phosphatidylethanolamine (dihexadec-9enoyl, n-C16:1) [periplasm]
   Genes: SEED_fig_6666666_289150_peg_1766 or SEED_fig_6666666_289150_peg_3048 or SEED_fig_6666666_289150_peg_560 or SEED_fig_6666666_289150_peg_562

121. Phosphatidylethanolamine transport via ABC system (n-C18:0, periplasm)
   ATP [cytosol] + H2O [cytosol] + Phosphatidylethanolamine (dioctadecanoyl, n-C18:0) [cytosol] → ADP [cytosol] + H+ [cytosol] + Phosphate [cytosol] + Phosphatidylethanolamine (dioctadecanoyl, n-C18:0) [periplasm]
   Genes: SEED_fig_6666666_289150_peg_1766 or SEED_fig_6666666_289150_peg_3048 or SEED_fig_6666666_289150_peg_560 or SEED_fig_6666666_289150_peg_562

122. Phosphatidylethanolamine transport via ABC system (n-C18:1, periplasm)
   ATP [cytosol] + H2O [cytosol] + Phosphatidylethanolamine (dioctadec-11-enoyl, n-C18:1) [cytosol] → ADP [cytosol] + H+ [cytosol] + Phosphate [cytosol] + Phosphatidylethanolamine (dioctadec-11-enoyl, n-C18:1) [periplasm]
   Genes: SEED_fig_6666666_289150_peg_1766 or SEED_fig_6666666_289150_peg_3048 or SEED_fig_6666666_289150_peg_560 or SEED_fig_6666666_289150_peg_562

123. Phosphatidylglycerol transport via ABC system (n-C12:0, periplasm)
   ATP [cytosol] + H2O [cytosol] + Phosphatidylglycerol (didodecanoyl, n-C12:0) [cytosol] → ADP [cytosol] + H+ [cytosol] + Phosphate [cytosol] + Phosphatidylglycerol (didodecanoyl, n-C12:0) [periplasm]
   Genes: SEED_fig_6666666_289150_peg_3048 or SEED_fig_6666666_289150_peg_560 or SEED_fig_6666666_289150_peg_562

124. Phosphatidylglycerol transport via ABC system (n-C14:0, periplasm)
   ATP [cytosol] + H2O [cytosol] + Phosphatidylglycerol (ditetradecanoyl, n-C14:0) [cytosol] → ADP [cytosol] + H+ [cytosol] + Phosphate [cytosol] + Phosphatidylglycerol (ditetradecanoyl, n-C14:0) [periplasm]
   Genes: SEED_fig_6666666_289150_peg_3048 or SEED_fig_6666666_289150_peg_560 or SEED_fig_6666666_289150_peg_562

125. Phosphatidylglycerol transport via ABC system (n-C14:1, periplasm)
   ATP [cytosol] + H2O [cytosol] + Phosphatidylglycerol (ditetradec-7-enoyl, n-C14:1) [cytosol] → ADP [cytosol] + H+ [cytosol] + Phosphate [cytosol] + Phosphatidylglycerol (ditetradec-7-enoyl, n-C14:1) [periplasm]
   Genes: SEED_fig_6666666_289150_peg_3048 or SEED_fig_6666666_289150_peg_560 or SEED_fig_6666666_289150_peg_562

126. Phosphatidylglycerol transport via ABC system (n-C16:0, periplasm)
   ATP [cytosol] + H2O [cytosol] + Phosphatidylglycerol (dihexadecanoyl, n-C16:0) [cytosol] → ADP [cytosol] + H+ [cytosol] + Phosphate [cytosol] + Phosphatidylglycerol (dihexadecanoyl, n-C16:0) [periplasm]
   Genes: SEED_fig_6666666_289150_peg_3048 or SEED_fig_6666666_289150_peg_560 or SEED_fig_6666666_289150_peg_562

127. Phosphatidylglycerol transport via ABC system (n-C16:1, periplasm)
   ATP [cytosol] + H2O [cytosol] + Phosphatidylglycerol (dihexadec-9-enoyl, n-C16:1) [cytosol] → ADP [cytosol] + H+ [cytosol] + Phosphate [cytosol] + Phosphatidylglycerol (dihexadec-9-enoyl, n-C16:1) [periplasm]
   Genes: SEED_fig_6666666_289150_peg_3048 or SEED_fig_6666666_289150_peg_560 or SEED_fig_6666666_289150_peg_562

128. Phosphatidylglycerol transport via ABC system (n-C18:0, periplasm)
   ATP [cytosol] + H2O [cytosol] + Phosphatidylglycerol (dioctadecanoyl, n-C18:0) [cytosol] → ADP [cytosol] + H+ [cytosol] + Phosphate [cytosol] + Phosphatidylglycerol (dioctadecanoyl, n-C18:0) [periplasm]
   Genes: SEED_fig_6666666_289150_peg_3048 or SEED_fig_6666666_289150_peg_560 or SEED_fig_6666666_289150_peg_562

129. Phosphatidylglycerol transport via ABC system (n-C18:1, periplasm)
   ATP [cytosol] + H2O [cytosol] + Phosphatidylglycerol (dioctadec-11-enoyl, n-C18:1) [cytosol] → ADP [cytosol] + H+ [cytosol] + Phosphate [cytosol] + Phosphatidylglycerol (dioctadec-11-enoyl, n-C18:1) [periplasm]
   Genes: SEED_fig_6666666_289150_peg_3048 or SEED_fig_6666666_289150_peg_560 or SEED_fig_6666666_289150_peg_562

130. Phosphatidylglycerophosphate transport via ABC system (n-C12:0, periplasm)
   ATP [cytosol] + H2O [cytosol] + Phosphatidylglycerophosphate (didodecanoyl, n-C12:0) [cytosol] → ADP [cytosol] + H+ [cytosol] + Phosphate [cytosol] + Phosphatidylglycerophosphate (didodecanoyl, n-C12:0) [periplasm]
   Genes: SEED_fig_6666666_289150_peg_1766 or SEED_fig_6666666_289150_peg_3048 or SEED_fig_6666666_289150_peg_560 or SEED_fig_6666666_289150_peg_562

131. Phosphatidylglycerophosphate transport via ABC system (n-C14:0, periplasm)
   ATP [cytosol] + H2O [cytosol] + Phosphatidylglycerophosphate (ditetradecanoyl, n-C14:0) [cytosol] → ADP [cytosol] + H+ [cytosol] + Phosphate [cytosol] + Phosphatidylglycerophosphate (ditetradecanoyl, n-C14:0) [periplasm]
   Genes: SEED_fig_6666666_289150_peg_3048 or SEED_fig_6666666_289150_peg_560 or SEED_fig_6666666_289150_peg_562

132. Phosphatidylglycerophosphate transport via ABC system (n-C14:1, periplasm)
   ATP [cytosol] + H2O [cytosol] + Phosphatidylglycerophosphate (ditetradec-7-enoyl, n-C14:1) [cytosol] → ADP [cytosol] + H+ [cytosol] + Phosphate [cytosol] + Phosphatidylglycerophosphate (ditetradec-7-enoyl, n-C14:1) [periplasm]
   Genes: SEED_fig_6666666_289150_peg_3048 or SEED_fig_6666666_289150_peg_560 or SEED_fig_6666666_289150_peg_562

133. Phosphatidylglycerophosphate transport via ABC system (n-C16:0, periplasm)
   ATP [cytosol] + H2O [cytosol] + Phosphatidylglycerophosphate (dihexadecanoyl, n-C16:0) [cytosol] → ADP [cytosol] + H+ [cytosol] + Phosphate [cytosol] + Phosphatidylglycerophosphate (dihexadecanoyl, n-C16:0) [periplasm]
   Genes: SEED_fig_6666666_289150_peg_1766 or SEED_fig_6666666_289150_peg_3048 or SEED_fig_6666666_289150_peg_560 or SEED_fig_6666666_289150_peg_562

134. Phosphatidylglycerophosphate transport via ABC system (n-C16:1, periplasm)
   ATP [cytosol] + H2O [cytosol] + Phosphatidylglycerophosphate (dihexadec-9-enoyl, n-C16:1) [cytosol] → ADP [cytosol] + H+ [cytosol] + Phosphate [cytosol] + Phosphatidylglycerophosphate (dihexadec-9-enoyl, n-C16:1) [periplasm]
   Genes: SEED_fig_6666666_289150_peg_1766 or SEED_fig_6666666_289150_peg_3048 or SEED_fig_6666666_289150_peg_560 or SEED_fig_6666666_289150_peg_562

135. Phosphatidylglycerophosphate transport via ABC system (n-C18:0, periplasm)
   ATP [cytosol] + H2O [cytosol] + Phosphatidylglycerophosphate (dioctadecanoyl, n-C18:0) [cytosol] → ADP [cytosol] + H+ [cytosol] + Phosphate [cytosol] + Phosphatidylglycerophosphate (dioctadecanoyl, n-C18:0) [periplasm]
   Genes: SEED_fig_6666666_289150_peg_1766 or SEED_fig_6666666_289150_peg_3048 or SEED_fig_6666666_289150_peg_560 or SEED_fig_6666666_289150_peg_562

136. Phosphatidylglycerophosphate transport via ABC system (n-C18:1, periplasm)
   ATP [cytosol] + H2O [cytosol] + Phosphatidylglycerophosphate (dioctadec-11-enoyl, n-C18:1) [cytosol] → ADP [cytosol] + H+ [cytosol] + Phosphate [cytosol] + Phosphatidylglycerophosphate (dioctadec-11-enoyl, n-C18:1) [periplasm]
   Genes: SEED_fig_6666666_289150_peg_1766 or SEED_fig_6666666_289150_peg_3048 or SEED_fig_6666666_289150_peg_560 or SEED_fig_6666666_289150_peg_562

137. Protoheme transport via ABC system (periplasm), EC 3.6.3.41
   ATP [cytosol] + H2O [cytosol] + Protoheme [cytosol] → ADP [cytosol] + H+ [cytosol] + Phosphate [cytosol] + Protoheme [periplasm]
   Genes: SEED_fig_6666666_289150_peg_2020 or SEED_fig_6666666_289150_peg_2022 or SEED_fig_6666666_289150_peg_2023 or (SEED_fig_6666666_289150_peg_2020 and SEED_fig_6666666_289150_peg_2022) or (SEED_fig_6666666_289150_peg_2022 and SEED_fig_6666666_289150_peg_2023 and SEED_fig_6666666_289150_peg_2024) or (SEED_fig_6666666_289150_peg_3749 and SEED_fig_6666666_289150_peg_3750 and SEED_fig_6666666_289150_peg_3751)

138. H+/Propionate symporter (periplasm)
   H+ [periplasm] + Propionate (n-C3:0) [periplasm] → H+ [cytosol] + Propionate (n-C3:0) [cytosol]
   Genes: SEED_fig_6666666_289150_peg_3430

139. Na+/Propionate symporter (periplasm)
   Sodium [periplasm] + Propionate (n-C3:0) [periplasm] → Sodium [cytosol] + Propionate (n-C3:0) [cytosol]
   Genes: SEED_fig_6666666_289150_peg_3430

140. L-proline transport via ABC system (periplasm)
   ATP [cytosol] + H2O [cytosol] + L-Proline [periplasm] → ADP [cytosol] + H+ [cytosol] + Phosphate [cytosol] + L-Proline [cytosol]
   Genes: SEED_fig_6666666_289150_peg_2767 or SEED_fig_6666666_289150_peg_3585 or SEED_fig_6666666_289150_peg_980 or (SEED_fig_6666666_289150_peg_979 and SEED_fig_6666666_289150_peg_980) or (SEED_fig_6666666_289150_peg_1410 and SEED_fig_6666666_289150_peg_2814 and SEED_fig_6666666_289150_peg_3453) or (SEED_fig_6666666_289150_peg_2330 and SEED_fig_6666666_289150_peg_2331 and SEED_fig_6666666_289150_peg_2332)

141. L-Prolinylglycine (Pro-Gly) transport via ABC system (periplasm)
   ATP [cytosol] + H2O [cytosol] + L-Prolinylglycine [periplasm] → ADP [cytosol] + H+ [cytosol] + Phosphate [cytosol] + L-Prolinylglycine [cytosol]
   Genes: (SEED_fig_6666666_289150_peg_184 and SEED_fig_6666666_289150_peg_185 and SEED_fig_6666666_289150_peg_187) or (SEED_fig_6666666_289150_peg_184 and SEED_fig_6666666_289150_peg_185 and SEED_fig_6666666_289150_peg_187 and SEED_fig_6666666_289150_peg_188) or (SEED_fig_6666666_289150_peg_184 and SEED_fig_6666666_289150_peg_185 and SEED_fig_6666666_289150_peg_186 and SEED_fig_6666666_289150_peg_187 and SEED_fig_6666666_289150_peg_188)

142. Putrescine transport via ABC system (periplasm), EC 3.6.3.31
   ATP [cytosol] + H2O [cytosol] + Putrescine [periplasm] → ADP [cytosol] + H+ [cytosol] + Phosphate [cytosol] + Putrescine [cytosol]
   Genes: SEED_fig_6666666_289150_peg_2951 or SEED_fig_6666666_289150_peg_3731 or SEED_fig_6666666_289150_peg_43 or (SEED_fig_6666666_289150_peg_1706 and SEED_fig_6666666_289150_peg_43) or (SEED_fig_6666666_289150_peg_43 and SEED_fig_6666666_289150_peg_44) or (SEED_fig_6666666_289150_peg_260 and SEED_fig_6666666_289150_peg_261 and SEED_fig_6666666_289150_peg_262 and SEED_fig_6666666_289150_peg_263)

143. P XYLtpp
   P-methyltoluene [periplasm] ⇌ P-methyltoluene [cytosol]

144. Pyruvate transport via sodium symport
   Sodium [periplasm] + Pyruvate [periplasm] → Sodium [cytosol] + Pyruvate [cytosol]
   Genes: SEED_fig_6666666_289150_peg_3430

145. D-ribose transport via ABC system (periplasm), EC 3.6.3.17
   ATP [cytosol] + H2O [cytosol] + D-Ribose [periplasm] → ADP [cytosol] + H+ [cytosol] + Phosphate [cytosol] + D-Ribose [cytosol]
   Genes: SEED_fig_6666666_289150_peg_3775

146. Salmochelin S4 transport via ABC system periplasm
   ATP [cytosol] + H2O [cytosol] + Salmochelin-S4 [cytosol] → ADP [cytosol] + H+ [cytosol] + Phosphate [cytosol] + Salmochelin-S4 [periplasm]
   Genes: SEED_fig_6666666_289150_peg_3048

147. D-sorbitol transport via PEP:Pyr PTS (periplasm)
   Phosphoenolpyruvate [cytosol] + D-Sorbitol [periplasm] → Pyruvate [cytosol] + D-Sorbitol 6-phosphate [cytosol]
   Genes: SEED_fig_6666666_289150_peg_1217 or (SEED_fig_6666666_289150_peg_1217 and SEED_fig_6666666_289150_peg_2877)

148. Sulfite transport via ABC system (periplasm)
   ATP [cytosol] + H2O [cytosol] + Sulfite [periplasm] → ADP [cytosol] + H+ [cytosol] + Phosphate [cytosol] + Sulfite [cytosol]
   Genes: SEED_fig_6666666_289150_peg_2665

149. Sucrose transport via PEP:Pyr  (periplasm)
   Phosphoenolpyruvate [cytosol] + Sucrose [periplasm] → Pyruvate [cytosol] + Sucrose 6-phosphate [cytosol]
   Genes: SEED_fig_6666666_289150_peg_1217

150. D Tartrate facilitated transport periplasm
   D-tartrate [periplasm] ⇌ D-tartrate [cytosol]

151. Thiamine transport via ABC system (periplasm)
   ATP [cytosol] + H2O [cytosol] + Thiamin [periplasm] → ADP [cytosol] + H+ [cytosol] + Phosphate [cytosol] + Thiamin [cytosol]
   Genes: SEED_fig_6666666_289150_peg_3842 and SEED_fig_6666666_289150_peg_3843 and SEED_fig_6666666_289150_peg_3844

152. Trehalose transport via PEP:Pyr PTS (periplasm), EC 2.7.1.69
   Phosphoenolpyruvate [cytosol] + Trehalose [periplasm] → Pyruvate [cytosol] + Alpha,alpha'-Trehalose 6-phosphate [cytosol]
   Genes: SEED_fig_6666666_289150_peg_1217 or (SEED_fig_6666666_289150_peg_1217 and SEED_fig_6666666_289150_peg_2877)

153. L-tryptophan reversible transport via proton symport (periplasm)
   H+ [periplasm] + L-Tryptophan [periplasm] ⇌ H+ [cytosol] + L-Tryptophan [cytosol]
   Genes: SEED_fig_6666666_289150_peg_2744

154. L-valine transport via ABC system (periplasm)
   ATP [cytosol] + H2O [cytosol] + L-Valine [periplasm] → ADP [cytosol] + H+ [cytosol] + Phosphate [cytosol] + L-Valine [cytosol]
   Genes: SEED_fig_6666666_289150_peg_3585 or (SEED_fig_6666666_289150_peg_230 and SEED_fig_6666666_289150_peg_248) or (SEED_fig_6666666_289150_peg_245 and SEED_fig_6666666_289150_peg_3211 and SEED_fig_6666666_289150_peg_3212) or (SEED_fig_6666666_289150_peg_245 and SEED_fig_6666666_289150_peg_2811 and SEED_fig_6666666_289150_peg_3211 and SEED_fig_6666666_289150_peg_3212) or (SEED_fig_6666666_289150_peg_245 and SEED_fig_6666666_289150_peg_3209 and SEED_fig_6666666_289150_peg_3211 and SEED_fig_6666666_289150_peg_3212) or (SEED_fig_6666666_289150_peg_228 and SEED_fig_6666666_289150_peg_229 and SEED_fig_6666666_289150_peg_230 and SEED_fig_6666666_289150_peg_231 and SEED_fig_6666666_289150_peg_232) or (SEED_fig_6666666_289150_peg_3208 and SEED_fig_6666666_289150_peg_3209 and SEED_fig_6666666_289150_peg_3210 and SEED_fig_6666666_289150_peg_3211 and SEED_fig_6666666_289150_peg_3212)

155. L-valine reversible transport via proton symport (periplasm)
   H+ [periplasm] + L-Valine [periplasm] ⇌ H+ [cytosol] + L-Valine [cytosol]
   Genes: SEED_fig_6666666_289150_peg_3062

156. Xanthosine transport via proton symport (periplasm)
   H+ [periplasm] + Xanthosine [periplasm] ⇌ H+ [cytosol] + Xanthosine [cytosol]

157. D-xylose transport in via proton symport (periplasm)
   H+ [periplasm] + D-Xylose [periplasm] → H+ [cytosol] + D-Xylose [cytosol]

158. Zinc transport out via antiport (periplasm)
   Zinc [cytosol] + H+ [periplasm] + Potassium [periplasm] → H+ [cytosol] + Potassium [cytosol] + Zinc [periplasm]
   Genes: SEED_fig_6666666_289150_peg_323 or (SEED_fig_6666666_289150_peg_2780 and SEED_fig_6666666_289150_peg_323) or (SEED_fig_6666666_289150_peg_323 and SEED_fig_6666666_289150_peg_3310) or (SEED_fig_6666666_289150_peg_2780 and SEED_fig_6666666_289150_peg_323 and SEED_fig_6666666_289150_peg_3310)

159. L-arginine transport via ABC system (periplasm), EC 3.6.3.21
   ATP [cytosol] + H2O [cytosol] + L-Arginine [periplasm] → ADP [cytosol] + L-Arginine [cytosol] + H+ [cytosol] + Phosphate [cytosol]
   Genes: SEED_fig_6666666_289150_peg_3186 or SEED_fig_6666666_289150_peg_3187 or SEED_fig_6666666_289150_peg_3585 or (SEED_fig_6666666_289150_peg_3186 and SEED_fig_6666666_289150_peg_3188) or (SEED_fig_6666666_289150_peg_3186 and SEED_fig_6666666_289150_peg_3187 and SEED_fig_6666666_289150_peg_3188 and SEED_fig_6666666_289150_peg_3189)

160. L-arginine transport out via proton antiport (cytoplasm to periplasm)
   L-Arginine [cytosol] + H+ [periplasm] → H+ [cytosol] + L-Arginine [periplasm]
   Genes: SEED_fig_6666666_289150_peg_2217

161. Arsenate reversible transport via symport (periplasm)
   H+ [periplasm] + Arsenate [periplasm] ⇌ Arsenate [cytosol] + H+ [cytosol]

162. Arsenate transporter via sodium antiport (periplasm)
   Arsenate [cytosol] + Sodium [periplasm] → Sodium [cytosol] + Arsenate [periplasm]
   Genes: SEED_fig_6666666_289150_peg_882

163. L-cysteine export via ABC system (cytoplasm to periplasm), EC 3.6.3.21
   ATP [cytosol] + L-Cysteine [cytosol] + H2O [cytosol] → ADP [cytosol] + H+ [cytosol] + Phosphate [cytosol] + L-Cysteine [periplasm]
   Genes: SEED_fig_6666666_289150_peg_1499 and SEED_fig_6666666_289150_peg_1500

164. L-cysteine uptake via ABC system (periplasm), EC 3.6.3.21
   ATP [cytosol] + H2O [cytosol] + L-Cysteine [periplasm] → ADP [cytosol] + L-Cysteine [cytosol] + H+ [cytosol] + Phosphate [cytosol]
   Genes: SEED_fig_6666666_289150_peg_3277

165. L-cysteine export via facilitated transport
   L-Cysteine [cytosol] → L-Cysteine [periplasm]
   Genes: SEED_fig_6666666_289150_peg_2196 or SEED_fig_6666666_289150_peg_725

166. Iron (II) transport via ABC system (GTP) (periplasm)
   GTP [cytosol] + H2O [cytosol] + Fe2+ [periplasm] → Fe2+ [cytosol] + GDP [cytosol] + H+ [cytosol] + Phosphate [cytosol]
   Genes: SEED_fig_6666666_289150_peg_2271

167. Iron(II) transport out via antiport (periplasm)
   Fe2+ [cytosol] + H+ [periplasm] + Potassium [periplasm] → H+ [cytosol] + Potassium [cytosol] + Fe2+ [periplasm]
   Genes: SEED_fig_6666666_289150_peg_323 or (SEED_fig_6666666_289150_peg_2780 and SEED_fig_6666666_289150_peg_323) or (SEED_fig_6666666_289150_peg_323 and SEED_fig_6666666_289150_peg_3310) or (SEED_fig_6666666_289150_peg_2780 and SEED_fig_6666666_289150_peg_323 and SEED_fig_6666666_289150_peg_3310)

168. Glutathione export via ABC system (cytoplasm to periplasm)
   ATP [cytosol] + Reduced glutathione [cytosol] + H2O [cytosol] → ADP [cytosol] + H+ [cytosol] + Phosphate [cytosol] + Reduced glutathione [periplasm]
   Genes: SEED_fig_6666666_289150_peg_1499 and SEED_fig_6666666_289150_peg_1500

169. Reduced glutathione via ABC system (periplasm)
   ATP [cytosol] + H2O [cytosol] + Reduced glutathione [periplasm] → ADP [cytosol] + Reduced glutathione [cytosol] + H+ [cytosol] + Phosphate [cytosol]
   Genes: SEED_fig_6666666_289150_peg_1569 or (SEED_fig_6666666_289150_peg_1569 and SEED_fig_6666666_289150_peg_188)

170. Indole transport via proton symport, irreversible (periplasm)
   H+ [cytosol] + Indole [cytosol] → H+ [periplasm] + Indole [periplasm]
   Genes: SEED_fig_6666666_289150_peg_1011 or SEED_fig_6666666_289150_peg_1012 or SEED_fig_6666666_289150_peg_1200 or (SEED_fig_6666666_289150_peg_1011 and SEED_fig_6666666_289150_peg_1012) or (SEED_fig_6666666_289150_peg_1011 and SEED_fig_6666666_289150_peg_1200)

171. Indole transport via proton symport, reversible (periplasm)
   H+ [periplasm] + Indole [periplasm] ⇌ H+ [cytosol] + Indole [cytosol]
   Genes: SEED_fig_6666666_289150_peg_2744

172. L-lysine transport via ABC system (periplasm), EC 3.6.3.21
   ATP [cytosol] + H2O [cytosol] + L-Lysine [periplasm] → ADP [cytosol] + H+ [cytosol] + L-Lysine [cytosol] + Phosphate [cytosol]
   Genes: SEED_fig_6666666_289150_peg_3186 or SEED_fig_6666666_289150_peg_3585 or (SEED_fig_6666666_289150_peg_3186 and SEED_fig_6666666_289150_peg_3187) or (SEED_fig_6666666_289150_peg_3186 and SEED_fig_6666666_289150_peg_3188) or (SEED_fig_6666666_289150_peg_3186 and SEED_fig_6666666_289150_peg_3187 and SEED_fig_6666666_289150_peg_3188 and SEED_fig_6666666_289150_peg_3189)

173. L-lysine transport out via proton antiport (cytoplasm to periplasm)
   L-Lysine [cytosol] + H+ [periplasm] → H+ [cytosol] + L-Lysine [periplasm]
   Genes: SEED_fig_6666666_289150_peg_2217 or SEED_fig_6666666_289150_peg_2750

174. Spermidine transport via ABC system (periplasm), EC 3.6.3.31
   ATP [cytosol] + H2O [cytosol] + Spermidine [periplasm] → ADP [cytosol] + H+ [cytosol] + Phosphate [cytosol] + Spermidine [cytosol]
   Genes: SEED_fig_6666666_289150_peg_3731 or SEED_fig_6666666_289150_peg_43 or (SEED_fig_6666666_289150_peg_1706 and SEED_fig_6666666_289150_peg_43) or (SEED_fig_6666666_289150_peg_260 and SEED_fig_6666666_289150_peg_261 and SEED_fig_6666666_289150_peg_262 and SEED_fig_6666666_289150_peg_263)

175. Spermidine transport out via proton antiport (periplasm)
   Spermidine [cytosol] + H+ [periplasm] → H+ [cytosol] + Spermidine [periplasm]
   Genes: SEED_fig_6666666_289150_peg_2389

176. Succinate transport via proton symport (2 H) (periplasm)
   2 H+ [periplasm] + Succinate [periplasm] → 2 H+ [cytosol] + Succinate [cytosol]
   Genes: SEED_fig_6666666_289150_peg_3521

177. Tartrate/succinate antiporter (periplasm)
   Succinate [cytosol] + L-tartrate [periplasm] ⇌ L-tartrate [cytosol] + Succinate [periplasm]

178. L-threonine transport via ABC system (periplasm)
   ATP [cytosol] + H2O [cytosol] + L-Threonine [periplasm] → ADP [cytosol] + H+ [cytosol] + Phosphate [cytosol] + L-Threonine [cytosol]
   Genes: (SEED_fig_6666666_289150_peg_245 and SEED_fig_6666666_289150_peg_3211 and SEED_fig_6666666_289150_peg_3212) or (SEED_fig_6666666_289150_peg_245 and SEED_fig_6666666_289150_peg_2811 and SEED_fig_6666666_289150_peg_3211 and SEED_fig_6666666_289150_peg_3212) or (SEED_fig_6666666_289150_peg_245 and SEED_fig_6666666_289150_peg_3209 and SEED_fig_6666666_289150_peg_3211 and SEED_fig_6666666_289150_peg_3212) or (SEED_fig_6666666_289150_peg_3208 and SEED_fig_6666666_289150_peg_3209 and SEED_fig_6666666_289150_peg_3210 and SEED_fig_6666666_289150_peg_3211 and SEED_fig_6666666_289150_peg_3212)

179. L-threonine efflux transport via proton antiport (periplasm)
   L-Threonine [cytosol] + H+ [periplasm] → H+ [cytosol] + L-Threonine [periplasm]
   Genes: SEED_fig_6666666_289150_peg_1343